factor 430 biosynthesis in an organism or community that the file does not name
Subsystem of Generated by homology with MetaCyc database (JunGeng/Microbiota-D3), a genome-scale metabolic model of an organism or community that the file does not name. It holds 3 reactions and 1 gene.

1. uroporphyrinogen-III C-methyltransferase;uroporphyrin-III (C2)-methyltransferase;S-adenosyl-L-methionine:uroporphyrinogen-III C-methyltransferase;uroporphyrinogen-III (C2)-methyltransferase (UROPORIIIMETHYLTRANSA-RXN)
   S-Adenosyl-L-methionine + uroporphyrinogen-III → S-adenosyl-L-homocysteine + precorrin-1 + H+  (system)
   Genes: WP_004608270.1

2. uroporphyrinogen-III (C7)-methyltransferase;uroporphyrin-III (C7)-methyltransferase;precorrin-1 C-methyltransferase;S-adenosyl-L-methionine:precorrin-1 C-methyltransferase (RXN-8675)
   precorrin-1 + S-Adenosyl-L-methionine → S-adenosyl-L-homocysteine + precorrin-2  (system)
   Genes: WP_004608270.1

3. precorrin-2 dehydrogenase (DIMETHUROPORDEHYDROG-RXN), EC 1.3.1.76
   precorrin-2 + NAD+ → NADH + 2 H+ + sirohydrochlorin  (system)
   Genes: WP_004608270.1